One subsystem of SRR9219891.asm1 (Gibbons-Lab/2021_microbiome_course_data), a genome-scale metabolic model of an organism or community that the file does not name: 9 reactions and 2 genes.
The model file names no subsystems; reactions are grouped by the subsystem or pathway that their identifiers have in BiGG, VMH, KEGG or MetaCyc, so a group may be only a fragment of its pathway.

reaction | equation | compartment | EC | gene rule | PMID
D Amino acid dehydrogenase  val D | FAD + H2O + D Valine + 2 H+ => 3-Methyl-2-oxobutanoate + FADH2 + Ammonium | cytosol | - | k141_40_283 | -
D Amino acid dehydrogenase  arg D | D-Arginine + FAD + H2O => 2-Oxoarginine + FADH2 + Ammonium | cytosol | - | k141_40_283 | -
D Amino acid dehydrogenase  orn D | FAD + H2O + D-Ornithine => 5-Amino-2-oxopentanoate + FADH2 + Ammonium | cytosol | - | k141_40_283 | -
D Amino acid dehydrogenase  pro D | FAD + D-Proline => 1-Pyrroline-2-carboxylate + FADH2 | cytosol | - | k141_40_283 | -
Delta1 piperideine 2 carboxylate reductase | 1-Pyrroline-2-carboxylate + 2 H+ + NADPH => NADP+ + L-Proline | cytosol | - | - | -
D Amino acid dehydrogenase  ser D | FAD + H2O + D-Serine => FADH2 + Hydroxypyruvate + Ammonium | cytosol | - | k141_40_283 | -
Cysteine racemase | L-Cysteine <=> D-Cysteine | cytosol | - | k141_44_38 | -
Methionine racemase | L-Methionine <=> D-Methionine | cytosol | - | k141_44_38 | -
D Amino acid dehydrogenase  D met | FAD + H2O + D-Methionine => 2-keto-4-methylthiobutyrate + FADH2 + Ammonium | cytosol | - | k141_40_283 | -

Genes: k141_40_283, k141_44_38

Subsystem: Alternate Carbon and Nitrogen source, D Amino acids Metabolism